heterolactic fermentation in an organism or community that the file does not name
Subsystem of filtered-Reactions.tbl (DriesClose/Validation-PaRMMoSaHN), a genome-scale metabolic model of an organism or community that the file does not name. It holds 48 reactions and 21 genes.

1. ATP:D-glucose 6-phosphotransferase, EC 2.7.1.1, 2.7.1.2
   D-Glucose + ATP → H+ + ADP + D-glucose-6-phosphate  (cytosol)
   Genes: BPNJPA_02350 or BPNJPA_04840

2. D-glucose-6-phosphate aldose-ketose-isomerase, EC 5.3.1.9
   D-glucose-6-phosphate ⇌ D-fructose-6-phosphate  (cytosol)
   Genes: BPNJPA_03435

3. beta-D-Glucose 6-phosphate ketol-isomerase, EC 5.3.1.9
   beta-D-Glucose 6-phosphate ⇌ D-fructose-6-phosphate  (cytosol)
   Genes: BPNJPA_03435

4. alpha-D-Glucose 6-phosphate ketol-isomerase, EC 5.3.1.9
   D-glucose-6-phosphate ⇌ beta-D-Glucose 6-phosphate  (cytosol)
   Genes: BPNJPA_03435

5. 2-phospho-D-glycerate hydro-lyase (phosphoenolpyruvate-forming), EC 4.2.1.11
   2-Phospho-D-glycerate ⇌ H2O + Phosphoenolpyruvate  (cytosol)
   Genes: BPNJPA_06610 or BPNJPA_13120

6. ATP:pyruvate 2-O-phosphotransferase, EC 2.7.1.40
   H+ + ADP + Phosphoenolpyruvate → Pyruvate + ATP  (cytosol)
   Genes: BPNJPA_08920

7. (S)-Lactate:NAD+ oxidoreductase, EC 1.1.1.27
   NAD + L-Lactate ⇌ Pyruvate + H+ + NADH  (cytosol)
   Genes: BPNJPA_02270

8. GTP:pyruvate 2-O-phosphotransferase, EC 2.7.1.40
   H+ + Phosphoenolpyruvate + GDP → Pyruvate + GTP  (cytosol)
   Genes: BPNJPA_08920

9. CTP:pyruvate 2-O-phosphotransferase, EC 2.7.1.40
   H+ + Phosphoenolpyruvate + CDP → Pyruvate + CTP  (cytosol)
   Genes: BPNJPA_08920

10. UTP:pyruvate 2-O-phosphotransferase, EC 2.7.1.40
   H+ + UDP + Phosphoenolpyruvate → Pyruvate + UTP  (cytosol)
   Genes: BPNJPA_08920

11. ITP:pyruvate 2-O-phosphotransferase, EC 2.7.1.40
   H+ + Phosphoenolpyruvate + IDP → Pyruvate + ITP  (cytosol)
   Genes: BPNJPA_08920

12. dATP:pyruvate 2-O-phosphotransferase, EC 2.7.1.40
   H+ + Phosphoenolpyruvate + dADP → Pyruvate + dATP  (cytosol)
   Genes: BPNJPA_08920

13. dGTP:pyruvate 2-O-phosphotransferase, EC 2.7.1.40
   H+ + Phosphoenolpyruvate + dGDP → Pyruvate + dGTP  (cytosol)
   Genes: BPNJPA_08920

14. NTP:pyruvate O2-phosphotransferase, EC 2.7.1.40
   H+ + Phosphoenolpyruvate + NDP → Pyruvate + NTP  (cytosol)
   Genes: BPNJPA_08920

15. Ethanol:NAD+ oxidoreductase, EC 1.1.1.1
   NAD + Ethanol ⇌ H+ + NADH + Acetaldehyde  (cytosol)
   Genes: BPNJPA_00800 or BPNJPA_09015

16. acetaldehyde:NAD+ oxidoreductase (CoA-acetylating), EC 1.2.1.10
   NAD + CoA + Acetaldehyde ⇌ H+ + NADH + Acetyl-CoA  (cytosol)
   Genes: BPNJPA_00800 or BPNJPA_09015

17. acetyl-CoA:phosphate acetyltransferase, EC 2.3.1.8
   Phosphate + Acetyl-CoA ⇌ CoA + Acetylphosphate  (cytosol)
   Genes: BPNJPA_08640

18. ATP:D-fructose 6-phosphotransferase, EC 2.7.1.4
   ATP + D-Fructose → H+ + ADP + D-fructose-6-phosphate  (cytosol)
   Genes: BPNJPA_13445

19. Glycerol:NAD+ oxidoreductase, EC 1.1.1.1
   NAD + Glycerol ⇌ H+ + NADH + D-Glyceraldehyde  (cytosol)
   Genes: BPNJPA_00800 or BPNJPA_09015 or BPNJPA_10250

20. D-Glyceraldehyde-3-phosphate:NAD+ oxidoreductase(phosphorylating), EC 1.2.1.12
   Phosphate + NAD + Glyceraldehyde3-phosphate ⇌ H+ + NADH + 1,3-Bisphospho-D-glycerate  (cytosol)
   Genes: BPNJPA_06115

21. ATP:3-phospho-D-glycerate 1-phosphotransferase, EC 2.7.2.3
   ATP + 3-Phosphoglycerate ⇌ ADP + 1,3-Bisphospho-D-glycerate  (cytosol)
   Genes: BPNJPA_06120

22. butanal:NAD+ oxidoreductase (CoA-acylating), EC 1.2.1.57
   NAD + CoA + Butanal ⇌ H+ + NADH + Butyryl-CoA  (cytosol)
   Genes: BPNJPA_00800 or BPNJPA_09015

23. 2,3-bisphospho-D-glycerate 2-phosphohydrolase, EC 5.4.2.11, 3.1.3.13
   H2O + DPG → 2 H+ + Phosphate + 3-Phosphoglycerate  (cytosol)
   Genes: BPNJPA_10385

24. 2-Phospho-D-glycerate 2,3-phosphomutase, EC 5.4.2.12
   2-Phospho-D-glycerate ⇌ 3-Phosphoglycerate  (cytosol)
   Genes: BPNJPA_06155 or BPNJPA_10385

25. D-Ribulose-5-phosphate 3-epimerase, EC 5.1.3.1
   D-Ribulose5-phosphate ⇌ D-Xylulose5-phosphate  (cytosol)
   Genes: BPNJPA_04385

26. ATP:beta-D-glucose 6-phosphotransferase, EC 2.7.1.1, 2.7.1.2
   beta-D-Glucose + ATP → H+ + ADP + beta-D-Glucose 6-phosphate  (cytosol)
   Genes: BPNJPA_02350 or BPNJPA_04840

27. Retinol:NAD+ oxidoreductase, EC 1.1.1.1
   NAD + Retinol ⇌ H+ + NADH + Retinal  (cytosol)
   Genes: BPNJPA_00800 or BPNJPA_09015

28. Propane-1,3-diol:NAD+ 1-oxidoreductase, EC 1.1.1.1
   H+ + NADH + Propanal ⇌ NAD + Optal  (cytosol)
   Genes: BPNJPA_00800 or BPNJPA_01710 or BPNJPA_01715 or BPNJPA_07535 or BPNJPA_09015 or BPNJPA_14555

29. Phenylethylalcohol:NAD+ oxidoreductase, EC 1.1.1.1
   NAD + 2-phenylethanol ⇌ H+ + NADH + alpha-Tolualdehyde  (cytosol)
   Genes: BPNJPA_00800 or BPNJPA_09015

30. 3-Mercaptolactate:NAD+ oxidoreductase, EC 1.1.1.27
   NAD + 3-Mercaptolactate ⇌ H+ + NADH + Mercaptopyruvate  (cytosol)
   Genes: BPNJPA_02270

31. 3-Phospho-D-erythronate hydro-lyase, EC 4.2.1.11
   3-Phospho-D-erythronate ⇌ H2O + Phosphoenol-4-deoxy-3-tetrulosonate  (cytosol)
   Genes: BPNJPA_06610 or BPNJPA_13120

32. 4-Hydroxyphenylethanol:NAD+ oxidoreductase, EC 1.1.1.1
   NAD + Tyrosol ⇌ H+ + NADH + 4-Hydroxyphenylacetaldehyde  (cytosol)
   Genes: BPNJPA_00800 or BPNJPA_09015

33. rxn03282, EC 1.1.1.1
   NAD + 5beta-Cholestane-3alpha,7alpha,26-triol ⇌ H+ + NADH + 3alpha,7alpha-Dihydroxy-5beta-cholestan-26-al  (cytosol)
   Genes: BPNJPA_00800 or BPNJPA_09015

34. 3,4-Dihydroxyphenylethyleneglycol:NAD+ oxidoreductase, EC 1.1.1.1
   NAD + 3,4-Dihydroxyphenylethyleneglycol ⇌ H+ + NADH + 3,4-Dihydroxymandelaldehyde  (cytosol)
   Genes: BPNJPA_00800 or BPNJPA_09015

35. 3-Methylbutanol:NAD(P) oxidoreductase, EC 1.1.1.1
   NAD + Isoamyl alcohol ⇌ H+ + NADH + 3-Methylbutanal  (cytosol)
   Genes: BPNJPA_00800 or BPNJPA_09015

36. 1-hydroxymethylnaphthalene:NAD+ oxidoreductase, EC 1.1.1.1
   NAD + 1-Naphthalenemethanol ⇌ H+ + NADH + 1-Naphthaldehyde  (cytosol)
   Genes: BPNJPA_00800 or BPNJPA_09015

37. (2-naphthyl)methanol:NAD+ oxidoreductase, EC 1.1.1.1
   NAD + (2-Naphthyl)methanol ⇌ H+ + NADH + 2-Naphthaldehyde  (cytosol)
   Genes: BPNJPA_00800 or BPNJPA_09015

38. Trichloroethanol:NAD+ oxidoreductase, EC 1.1.1.1
   H+ + NADH + Chloral hydrate → H2O + NAD + Trichloroethanol  (cytosol)
   Genes: BPNJPA_00800 or BPNJPA_09015

39. alcophosphamide:NAD+ oxidoreductase, EC 1.1.1.1
   H+ + NADH + Aldophosphamide ⇌ NAD + Alcophosphamide  (cytosol)
   Genes: BPNJPA_00800 or BPNJPA_09015

40. 2-phenyl-1,3-propanediol monocarbamate:NAD+ oxidoreductase, EC 1.1.1.1
   NAD + 2-Phenyl-1,3-propanediol monocarbamate ⇌ H+ + NADH + 3-Carbamoyl-2-phenylpropionaldehyde  (cytosol)
   Genes: BPNJPA_00800 or BPNJPA_09015

41. 4-hydroxy-5-phenyltetrahydro-1,3-oxazin-2-one:NAD+ oxidoreductase, EC 1.1.1.1
   NAD + 4-Hydroxy-5-phenyltetrahydro-1,3-oxazin-2-one ⇌ H+ + NADH + 5-Phenyl-1,3-oxazinane-2,4-dione  (cytosol)
   Genes: BPNJPA_00800 or BPNJPA_09015

42. trans-3-Chloro-2-propene-1-ol:NAD+ oxidoreductase, EC 1.1.1.1
   NAD + trans-3-Chloro-2-propene-1-ol ⇌ H+ + NADH + 3-Chloroallyl aldehyde  (cytosol)
   Genes: BPNJPA_00800 or BPNJPA_09015

43. cis-3-Chloro-2-propene-1-ol:NAD+ oxidoreductase, EC 1.1.1.1
   NAD + cis-3-Chloro-2-propene-1-ol ⇌ H+ + NADH + cis-3-Chloroallyl aldehyde  (cytosol)
   Genes: BPNJPA_00800 or BPNJPA_09015

44. ATP:D-fructose 6-phosphotransferase, EC 2.7.1.4
   ATP + D-Fructose → H+ + ADP + 6-O-phosphonato-beta-D-fructofuranose  (cytosol)
   Genes: BPNJPA_13445

45. alpha-D-Glucose 6-phosphate ketol-isomerase, EC 5.3.1.9
   6-O-phosphonato-alpha-D-glucopyranose ⇌ 6-O-phosphonato-beta-D-fructofuranose  (cytosol)
   Genes: BPNJPA_03435

46. ATP:alpha-D-glucose 6-phosphotransferase, EC 2.7.1.1, 2.7.1.2
   ATP + ALPHA-D-GLUCOSE → H+ + ADP + 6-O-phosphonato-alpha-D-glucopyranose  (cytosol)
   Genes: BPNJPA_02350 or BPNJPA_04840

47. ATP:D-fructose 6-phosphotransferase, EC 2.7.1.4
   ATP + FRUCTOSE → H+ + ADP + 6-O-phosphonato-beta-D-fructofuranose  (cytosol)
   Genes: BPNJPA_13445

48. Ribulose Phosphate 3 Epimerase, EC 5.1.3.1
   L-ribulose-5-phosphate ⇌ L-Xylulose 5-phosphate  (cytosol)
   Genes: BPNJPA_04385